UTI89 (PaulineGHG/aucomana): L-valine degradation I
Organism: an organism or community that the file does not name
3 reactions and 3 genes.

1. putative 3-hydroxyisobutyrate dehydrogenase GhbD (3-HYDROXYISOBUTYRATE-DEHYDROGENASE-RXN)
   (S)-3-hydroxy-isobutanoate + NAD+ → H+ + NADH + (S)-methylmalonate-semialdehyde  (cytosol)
   Genes: UTI89_C5030

2. branched-chain amino acid aminotransferase (BRANCHED-CHAINAMINOTRANSFERVAL-RXN)
   L-valine + 2-oxoglutarate ⇌ L-glutamate + 3-methyl-2-oxobutanoate  (cytosol)
   Genes: UTI89_C4326

3. methylacrylyl-CoA hydratase (METHYLACYLYLCOA-HYDROXY-RXN)
   (S)-3-hydroxy-isobutanoyl-CoA ⇌ methylacrylyl-CoA + H2O  (cytosol)
   Genes: UTI89_C4622